Alanine and Aspartate Metabolism in an organism or community that the file does not name
Subsystem of iNcer (maureencarey/paradigm), a genome-scale metabolic model of an organism or community that the file does not name. It holds 3 reactions.
The model file names no subsystems; reactions are grouped by the subsystem or pathway that their identifiers have in BiGG, VMH, KEGG or MetaCyc, so a group may be only a fragment of its pathway.

- L-Alanine + Oxaloacetate => L-Aspartate + Pyruvate in the cytoplasm. E L-alanine-alpha-keto acid aminotransferase (EC 2.6.1.12), no gene assigned.
- L-Aspartate + ATP + L-Glutamine + H2O => AMP + L-Asparagine + L-Glutamate + H+ + Diphosphate in the cytoplasm. Asparagine synthase (glutamine-hydrolysing) (EC 6.3.5.4), no gene assigned.
- L-Aspartate + ATP + Ammonium => AMP + L-Asparagine + H+ + Diphosphate in the cytoplasm. Asparagine synthetase (EC 6.3.1.1, 6.3.5.4), no gene assigned.